One carbon pool by folate in Vibrio fischeri (strain MJ11)
Subsystem of Path2Models BMID000000140554, a genome-scale metabolic model of Vibrio fischeri (strain MJ11). It holds 26 reactions and 16 genes.
The model assigns no subsystems; reactions are grouped by the KEGG pathway of their KEGG reaction, so a group may be only a fragment of its pathway. Arrows are two-way because the pipeline did not curate directions.

1. 5,10-Methylenetetrahydrofolate:dUMP C-methyltransferase (MNXR5095_i), EC 2.1.1.45
   (6R)-5,10-methylenetetrahydrofolate + dUMP ⇌ dTMP + dihydrofolate(2-)  (intracellular)
   Genes: VFMJ11_0459
   KEGG R02101

2. 5,6,7,8-tetrahydrofolate:NAD+ oxidoreductase (MNXR14705_i), EC 1.5.1.3
   H(+) + NADH(2-) + dihydrofolate(2-) ⇌ (6S)-5,6,7,8-tetrahydrofolate + NAD(+)  (intracellular)
   Genes: VFMJ11_0272
   KEGG R00936

3. dihydrofolate:NAD+ oxidoreductase (MNXR14999_i), EC 1.5.1.3
   H(+) + NADH(2-) + folate ⇌ dihydrofolate(2-) + NAD(+)  (intracellular)
   Genes: VFMJ11_0272
   KEGG R02235

4. 5,6,7,8-tetrahydrofolate:NADP+ oxidoreductase (MNXR1561_i), EC 1.5.1.3
   H(+) + dihydrofolate(2-) + NADPH ⇌ NADP(+) + (6S)-5,6,7,8-tetrahydrofolate  (intracellular)
   Genes: VFMJ11_0272
   KEGG R00939

5. dihydrofolate:NADP+ oxidoreductase (MNXR2269_i), EC 1.5.1.3
   H(+) + NADPH + folate ⇌ dihydrofolate(2-) + NADP(+)  (intracellular)
   Genes: VFMJ11_0272
   KEGG R02236

6. 5-methyltetrahydrofolate:NADP+ oxidoreductase (MNXR3645_i), EC 1.5.1.20, 1.7.99.5
   H(+) + (6R)-5,10-methylenetetrahydrofolate + NADPH ⇌ 5-methyltetrahydrofolate(2-) + NADP(+)  (intracellular)
   Genes: VFMJ11_2421
   KEGG R01224

7. 5-Methyltetrahydrofolate:L-homocysteine S-methyltransferase (MNXR3495_i), EC 2.1.1.13, 2.1.1.14
   L-methionine zwitterion + (6S)-5,6,7,8-tetrahydrofolate ⇌ homocysteine zwitterion + 5-methyltetrahydrofolate(2-)  (intracellular)
   Genes: VFMJ11_0328 or VFMJ11_1849
   KEGG R00946

8. 5-methyltetrahydrofolate:NAD+ oxidoreductase (MNXR3644_i), EC 1.5.1.20
   H(+) + NADH(2-) + (6R)-5,10-methylenetetrahydrofolate ⇌ 5-methyltetrahydrofolate(2-) + NAD(+)  (intracellular)
   Genes: VFMJ11_2421
   KEGG R07168

9. 5-methyltetrahydrofolate:ferredoxin oxidoreductase (MNXR8683_i), EC 1.5.7.1
   2 H(+) + 2 reduced ferredoxin + (6R)-5,10-methylenetetrahydrofolate ⇌ 2 oxidized ferredoxin + 5-methyltetrahydrofolate(2-)  (intracellular)
   Genes: VFMJ11_2421
   KEGG R01217

10. 5,6,7,8-tetrahydrofolate:NAD+ oxidoreductase (MNXR14706_i), EC 1.5.1.3
   2 H(+) + 2 NADH(2-) + folate ⇌ (6S)-5,6,7,8-tetrahydrofolate + 2 NAD(+)  (intracellular)
   Genes: VFMJ11_0272
   KEGG R00937

11. 5,10-methylenetetrahydrofolate:NAD+ oxidoreductase (MNXR3643_i), EC 1.5.1.15, 1.5.1.5
   (6R)-5,10-methylenetetrahydrofolate + NAD(+) ⇌ NADH(2-) + (6R)-5,10-methenyltetrahydrofolate  (intracellular)
   Genes: VFMJ11_1898
   KEGG R01218

12. R04326 (MNXR15637_i), EC 2.1.2.2
   H2O + N(1)-(5-phospho-D-ribosyl)glycinamide(1-) + (6R)-5,10-methenyltetrahydrofolate ⇌ 2 H(+) + N(2)-formyl-N(1)-(5-phospho-D-ribosyl)glycinamide(2-) + (6S)-5,6,7,8-tetrahydrofolate  (intracellular)
   Genes: VFMJ11_1580 or VFMJ11_2064
   KEGG R04326

13. 10-Formyltetrahydrofolate:5'-phosphoribosylglycinamide formyltransferase (MNXR2551_i), EC 2.1.2.2
   H(+) + N(2)-formyl-N(1)-(5-phospho-D-ribosyl)glycinamide(2-) + (6S)-5,6,7,8-tetrahydrofolate ⇌ 10-formyltetrahydrofolate(2-) + N(1)-(5-phospho-D-ribosyl)glycinamide(1-)  (intracellular)
   Genes: VFMJ11_1580 or VFMJ11_2064 or VFMJ11_1925 or VFMJ11_2512
   KEGG R04325

14. 10-Formyltetrahydrofolate:5'-phosphoribosyl-5-amino-4-imidazolecarboxamide formyltransferase (MNXR588_i), EC 2.1.2.3
   10-formyltetrahydrofolate(2-) + 5-amino-1-(5-phospho-D-ribosyl)imidazole-4-carboxamide(2-) ⇌ 5-formamido-1-(5-phospho-D-ribosyl)imidazole-4-carboxamide(2-) + (6S)-5,6,7,8-tetrahydrofolate  (intracellular)
   Genes: VFMJ11_2512 or VFMJ11_1580 or VFMJ11_1925 or VFMJ11_2064
   KEGG R04560

15. 5,10-Methylenetetrahydrofolate:glycine hydroxymethyltransferase (MNXR2619_i), EC 2.1.2.1
   (6R)-5,10-methylenetetrahydrofolate + H2O + glycine ⇌ L-serine + (6S)-5,6,7,8-tetrahydrofolate  (intracellular)
   Genes: VFMJ11_0715 or VFMJ11_A0787
   KEGG R00945

16. S-aminomethyldihydrolipoylprotein:(6S)-tetrahydrofolate aminomethyltransferase (ammonia-forming) (MNXR55550_i), EC 2.1.2.10
   NH4(+) + dihydrolipoylprotein + (6R)-5,10-methylenetetrahydrofolate ⇌ (6S)-5,6,7,8-tetrahydrofolate + S(8)-aminomethyldihydrolipoylprotein  (intracellular)
   Genes: VFMJ11_A0787 or VFMJ11_0715
   KEGG R04125

17. 10-Formyltetrahydrofolate amidohydrolase (MNXR2317_i), EC 3.5.1.10
   H2O + 10-formyltetrahydrofolate(2-) ⇌ H(+) + formate + (6S)-5,6,7,8-tetrahydrofolate  (intracellular)
   Genes: VFMJ11_1840
   KEGG R00944

18. Formate:tetrahydrofolate ligase (ADP-forming) (MNXR2319_i), EC 3.5.4.9, 6.3.4.3
   ATP + formate + (6S)-5,6,7,8-tetrahydrofolate ⇌ 10-formyltetrahydrofolate(2-) + ADP + phosphate  (intracellular)
   Genes: VFMJ11_1925 or VFMJ11_1580 or VFMJ11_2064 or VFMJ11_2512
   KEGG R00943

19. 5,10-Methenyltetrahydrofolate 5-hydrolase (decyclizing) (MNXR3641_i), EC 3.5.4.9, 6.3.4.3
   H2O + (6R)-5,10-methenyltetrahydrofolate ⇌ H(+) + 10-formyltetrahydrofolate(2-)  (intracellular)
   Genes: VFMJ11_1898
   KEGG R01655

20. 10-Formyltetrahydrofolate:L-methionyl-tRNA N-formyltransferase (MNXR55425_i), EC 2.1.2.9
   (6S)-5,6,7,8-tetrahydrofolate + N-formylmethionyl-tRNA(fMet) ⇌ 10-formyltetrahydrofolate(2-) + Met-tRNA(Met)  (intracellular)
   Genes: VFMJ11_2675
   KEGG R03940

21. 5,6,7,8-tetrahydrofolate:NADP+ oxidoreductase (MNXR14707_i), EC 1.5.1.3
   2 H(+) + 2 NADPH + folate ⇌ 2 NADP(+) + (6S)-5,6,7,8-tetrahydrofolate  (intracellular)
   Genes: VFMJ11_0272
   KEGG R00940

22. 5,10-methylenetetrahydrofolate:NADP+ oxidoreductase (MNXR3642_i), EC 1.5.1.5
   (6R)-5,10-methylenetetrahydrofolate + NADP(+) ⇌ (6R)-5,10-methenyltetrahydrofolate + NADPH  (intracellular)
   Genes: VFMJ11_1898
   KEGG R01220

23. 5-Formyltetrahydrofolate cyclo-ligase (ADP-forming) (MNXR55443_i), EC 6.3.3.2
   H(+) + ATP + 5-Formyltetrahydrofolate ⇌ H(+) + (6R)-5,10-methenyltetrahydrofolate + ADP + phosphate  (intracellular)
   Genes: VFMJ11_2209
   KEGG R02301

24. S-Aminomethyldihydrolipoylprotein:(6S)-tetrahydrofolate aminomethyltransferase (ammonia-forming) (MNXR55428_i), EC 2.1.2.10
   H2O + (6R)-5,10-methenyltetrahydrofolate ⇌ H(+) + 5-Formyltetrahydrofolate  (intracellular)
   Genes: VFMJ11_A0787
   KEGG R02300

25. 5-Formiminotetrahydrofolate:L-glutamate N-formiminotransferase (MNXR32839_i), EC 2.1.2.5, 4.3.1.4
   L-glutamate + 5-formimidoyltetrahydrofolate(2-) ⇌ N-formimidoyl-L-glutamate(1-) + (6S)-5,6,7,8-tetrahydrofolate  (intracellular)
   Genes: VFMJ11_A0502
   KEGG R02287

26. 5,10-Methylenetetrahydrofolate:D-alanine 2-hydroxymethyltransferase (MNXR14750_i), EC 2.1.2.7
   D-alanine zwitterion + (6R)-5,10-methylenetetrahydrofolate + H2O ⇌ 2-methylserine zwitterion + (6S)-5,6,7,8-tetrahydrofolate  (intracellular)
   Genes: VFMJ11_0715 or VFMJ11_A0787
   KEGG R01225

Genes: VFMJ11_1580, VFMJ11_2064, VFMJ11_1925, VFMJ11_2512, VFMJ11_0459, VFMJ11_0715, VFMJ11_A0787, VFMJ11_0328, VFMJ11_1849, VFMJ11_1840, VFMJ11_0272, VFMJ11_2421, VFMJ11_1898, VFMJ11_2209, VFMJ11_2675, VFMJ11_A0502